One subsystem of Path2Models BMID000000140896, a genome-scale metabolic model of Streptococcus pneumoniae serotype A19 (strain TCH8431): 21 reactions and 33 genes.
The model assigns no subsystems; reactions are grouped by the KEGG pathway of their KEGG reaction, so a group may be only a fragment of its pathway. Arrows are two-way because the pipeline did not curate directions.

1. D-fructose-1,6-bisphosphate D-glyceraldehyde-3-phosphate-lyase (glycerone-phosphate-forming), EC 4.1.2.13
   D-fructofuranose 1,6-bisphosphate(4-) <=> D-glyceraldehyde 3-phosphate + glycerone phosphate  (intracellular)
   Genes: HMPREF0837_10894 or MetaCyc_GH2H_925_MONOMER
   KEGG R01068, R01070

2. ATP:glycerone phosphotransferase, EC 2.7.1.29
   H(+) + ADP + glycerone phosphate <=> ATP + glycerone  (intracellular)
   Genes: MetaCyc_GH2H_767_MONOMER
   KEGG R01011

3. ATP:D-fructose-6-phosphate 1-phosphotransferase, EC 2.7.1.11
   H(+) + D-fructofuranose 1,6-bisphosphate(4-) + ADP <=> ATP + beta-D-fructofuranose 6-phosphate(2-)  (intracellular)
   Genes: HMPREF0837_11594 or MetaCyc_GH2H_1629_MONOMER
   KEGG R00756, R04779

4. D-Fructose-1,6-bisphosphate 1-phosphohydrolase, EC 3.1.3.11
   H2O + D-fructofuranose 1,6-bisphosphate(4-) <=> beta-D-fructofuranose 6-phosphate(2-) + phosphate  (intracellular)
   Genes: HMPREF0837_11594
   KEGG R00762, R04780

5. O-phospho-L-serine phosphohydrolase, EC 3.1.3.2, 3.1.3.26, 3.1.3.3, 3.1.3.8
   H2O + O-phospho-L-serine <=> L-serine + phosphate  (intracellular)
   Genes: HMPREF0837_11354 or HMPREF0837_11355 or MetaCyc_GH2H_1388_MONOMER or MetaCyc_GH2H_1389_MONOMER
   KEGG R00582

6. 5,10-Methylenetetrahydrofolate:glycine hydroxymethyltransferase, EC 2.1.2.1
   (6R)-5,10-methylenetetrahydrofolate + H2O + glycine <=> L-serine + (6S)-5,6,7,8-tetrahydrofolate  (intracellular)
   Genes: HMPREF0837_11454 or MetaCyc_GH2H_1488_MONOMER
   KEGG R00945

7. 5,10-methylenetetrahydromethanopterin:glycine hydroxymethyltransferase, EC 2.1.2.-, 2.1.2.1
   H2O + glycine + 5,10-methylenetetrahydromethanopterin(3-) <=> L-serine + 5,6,7,8-tetrahydromethanopterin(3-)  (intracellular)
   Genes: HMPREF0837_11454
   KEGG R09099

8. L-Serine:glyoxylate aminotransferase, EC 2.6.1.45
   L-serine + glyoxylate <=> glycine + 3-hydroxypyruvate  (intracellular)
   Genes: HMPREF0837_11454
   KEGG R00588

9. acetyl-CoA:phosphate acetyltransferase, EC 2.3.1.8
   CoA + acetyl phosphate(2-) <=> acetyl-CoA(4-) + phosphate  (intracellular)
   Genes: HMPREF0837_11383 or MetaCyc_GH2H_1417_MONOMER
   KEGG R00230

10. pyruvate:ferredoxin 2-oxidoreductase (CoA-acetylating), EC 1.2.7.-, 1.2.7.1
   H(+) + CO(2) + reduced ferredoxin + acetyl-CoA(4-) <=> CoA + oxidized ferredoxin + pyruvate  (intracellular)
   Genes: HMPREF0837_10567 or HMPREF0837_10754 or HMPREF0837_11331 or HMPREF0837_11332 or HMPREF0837_11333 or HMPREF0837_11334
   KEGG R01196

11. ATP:pyruvate,water phosphotransferase, EC 2.7.9.2
   H2O + pyruvate + ATP <=> 2 H(+) + AMP + phosphoenolpyruvate + phosphate  (intracellular)
   Genes: HMPREF0837_11593
   KEGG R00199

12. 2-phospho-D-glycerate hydro-lyase (phosphoenolpyruvate-forming), EC 4.2.1.11
   H2O + phosphoenolpyruvate <=> 2-phospho-D-glycerate  (intracellular)
   Genes: HMPREF0837_11351 or MetaCyc_GH2H_1385_MONOMER
   KEGG R00658

13. 2-Phospho-D-glycerate 2,3-phosphomutase, EC 5.4.2.1, 5.4.2.4
   3-phospho-D-glycerate <=> 2-phospho-D-glycerate  (intracellular)
   Genes: HMPREF0837_10551 or HMPREF0837_11504 or HMPREF0837_11898 or MetaCyc_GH2H_341_MONOMER or MetaCyc_GH2H_581_MONOMER or MetaCyc_GH2H_1539_MONOMER or MetaCyc_GH2H_1938_MONOMER
   KEGG R01518

14. phosphate:oxaloacetate carboxy-lyase (adding phosphate;phosphoenolpyruvate-forming), EC 4.1.1.31
   H(+) + oxaloacetate + phosphate <=> CO(2) + H2O + phosphoenolpyruvate  (intracellular)
   Genes: HMPREF0837_11418
   KEGG R00345

15. Formate:NAD+ oxidoreductase, EC 1.2.1.2
   formate + NAD(+) <=> NADH(2-) + CO(2)  (intracellular)
   KEGG R00519

16. (S)-malate:NAD+ oxidoreductase, EC 1.1.1.299, 1.1.1.37, 1.1.1.38
   H(+) + NADH(2-) + oxaloacetate <=> NAD(+) + (S)-malate  (intracellular)
   Genes: MetaCyc_GH2H_1316_MONOMER
   KEGG R00342

17. 3-Phospho-D-glycerate:NAD+ 2-oxidoreductase, EC 1.1.1.95
   H(+) + NADH(2-) + 3-phospho-hydroxypyruvate <=> 3-phospho-D-glycerate + NAD(+)  (intracellular)
   KEGG R01513

18. ATP:acetate phosphotransferase, EC 2.7.2.1, 2.7.2.15
   acetyl phosphate(2-) + ADP <=> acetate + ATP  (intracellular)
   Genes: HMPREF0837_10040 or MetaCyc_GH2H_41_MONOMER
   KEGG R00315

19. S-Formylglutathione hydrolase, EC 3.1.2.12
   H2O + S-formylglutathionate(1-) <=> H(+) + formate + glutathione  (intracellular)
   KEGG R00527

20. S-(hydroxymethyl)glutathione synthase, EC 4.4.1.22
   formaldehyde + glutathione <=> S-(hydroxymethyl)glutathione(1-)  (intracellular)
   KEGG R06982

21. 3-Phosphoserine:2-oxoglutarate aminotransferase, EC 2.6.1.52
   2-oxoglutarate + O-phospho-L-serine <=> 3-phospho-hydroxypyruvate + L-glutamate  (intracellular)
   KEGG R04173

Genes: HMPREF0837_10894, MetaCyc_GH2H_925_MONOMER, HMPREF0837_11351, MetaCyc_GH2H_1385_MONOMER, HMPREF0837_10551, HMPREF0837_11504, HMPREF0837_11898, MetaCyc_GH2H_341_MONOMER, MetaCyc_GH2H_581_MONOMER, MetaCyc_GH2H_1539_MONOMER, MetaCyc_GH2H_1938_MONOMER, HMPREF0837_11594, MetaCyc_GH2H_1629_MONOMER, HMPREF0837_11354, HMPREF0837_11355, MetaCyc_GH2H_1388_MONOMER, MetaCyc_GH2H_1389_MONOMER, HMPREF0837_11454, MetaCyc_GH2H_1488_MONOMER, HMPREF0837_11383, MetaCyc_GH2H_1417_MONOMER, HMPREF0837_10040, MetaCyc_GH2H_41_MONOMER, HMPREF0837_11418, HMPREF0837_10567, HMPREF0837_10754, HMPREF0837_11331, HMPREF0837_11332, HMPREF0837_11333, HMPREF0837_11334, HMPREF0837_11593, MetaCyc_GH2H_1316_MONOMER, MetaCyc_GH2H_767_MONOMER

Subsystem: Methane metabolism